One subsystem of 585531.7 (emmamglass/ProbioticsAndWomensHealth), a genome-scale metabolic model of Aeromicrobium marinum DSM 15272: 12 reactions and 9 genes.
The model file names no subsystems; reactions are grouped by the subsystem or pathway that their identifiers have in BiGG, VMH, KEGG or MetaCyc, so a group may be only a fragment of its pathway.
Gene identifiers with a prefix, such as sti:Sthe_2803, appear to be sequence matches in KEGG and can belong to other species.

- 5-Carboxy-2-oxohept-3-enedioate + H+ → 2-Hydroxyhepta-2,4-dienedioate + CO2 in the cytosol. 5-Oxopent-3-ene-1,2,5-tricarboxylate carboxy-lyase (EC 4.1.1.68), encoded by sti:Sthe_2803.
- 2-Oxohept-3-enedioate ⇌ 2-Hydroxyhepta-2,4-dienedioate in the cytosol. rxn02885 (EC 5.3.2.M1, 5.3.3.-), encoded by sti:Sthe_2803.
- Maleylpyruvate ⇌ 3-Fumarylpyruvate in the cytosol. 3-Maleylpyruvate cis-trans-isomerase (EC 5.2.1.2, 5.2.1.4), encoded by ntp:CRH09_01105.
- L-Adrenaline + H2O + O2 → H2O2 + Methanamine + 3,4-Dihydroxymandelaldehyde in the cytosol. Adrenaline Oxidase (EC 1.4.3.4), encoded by nbr:O3I_006945 or gpo:GPOL_c18690.
- 3,4-Dihydroxymandelaldehyde + NADH + H+ ⇌ 3,4-Dihydroxyphenylethyleneglycol + NAD in the cytosol. 3,4-Dihydroxyphenylglycolaldehyde Reductase (EC 1.1.1.1), encoded by hpel:HZS54_15060 or tvo:TVG1348694 or btk:BT9727_0165.
- L-Normetanephrine + H2O + O2 → 3-Methoxy-4-hydroxyphenylglycolaldehyde + NH3 + H2O2 in the cytosol. Normetanephrine Oxidase (EC 1.4.3.4), encoded by nbr:O3I_006945 or gpo:GPOL_c18690.
- Dopamine + H2O + O2 → Protocatechuatealdehyde + NH3 + H2O2 in the cytosol. 4-(2-Aminoethyl)-1,2-benzenediol:oxygen (EC 1.4.3.21, 1.4.3.4, 1.4.3.6), encoded by nbr:O3I_006945 or gpo:GPOL_c18690.
- Tyramine + H2O + O2 → 4-Hydroxyphenylacetaldehyde + NH3 + H2O2 in the cytosol. Tyramine:oxygen oxidoreductase(deaminating)(flavin-containing) (EC 1.4.3.21, 1.4.3.4, 1.4.3.6), encoded by nbr:O3I_006945 or gpo:GPOL_c18690.
- L-Metanephrine + H2O + O2 → H2O2 + Methanamine + 3-Methoxy-4-hydroxyphenylglycolaldehyde in the cytosol. Metanephrine Oxidase (EC 1.4.3.4), encoded by nbr:O3I_006945 or gpo:GPOL_c18690.
- 3-Methoxytyramine + H2O + O2 → 3-Methoxy-4-hydroxyphenylacetaldehyde + NH3 + H2O2 in the cytosol. 3-Methoxytyramine:Oxygen Oxidoreductase (Deaminating) (Copper-Containing) (EC 1.4.3.4), encoded by nbr:O3I_006945 or gpo:GPOL_c18690.
- Arterenol + H2O + O2 → NH3 + H2O2 + 3,4-Dihydroxymandelaldehyde in the cytosol. Noradrenaline Oxidase (EC 1.4.3.4), encoded by nbr:O3I_006945 or gpo:GPOL_c18690.
- L-Dopa + O2 → 4-(L-Alanin-3-yl)-2-hydroxy-cis,cis-muconate 6-semialdehyde + H+ in the cytosol. 3,4-Dihydroxy-L-Phenylalanine:Oxygen 4,5-Oxidoreductase (Recyclizing) (EC 1.13.11.-, 1.13.11.29), encoded by aeb:C6I20_09600 or mtv:RVBD_0781.

Genes: sti:Sthe_2803, ntp:CRH09_01105, hpel:HZS54_15060, tvo:TVG1348694, btk:BT9727_0165, nbr:O3I_006945, gpo:GPOL_c18690, aeb:C6I20_09600, mtv:RVBD_0781

Subsystem: Tyrosine metabolism